Path2Models BMID000000140807: Arachidonic acid metabolism
Organism: Staphylococcus aureus (strain N315)
3 reactions and 3 genes.
The model assigns no subsystems; reactions are grouped by the KEGG pathway of their KEGG reaction, so a group may be only a fragment of its pathway. Arrows are two-way because the pipeline did not curate directions.

reaction | equation | compartment | EC | gene rule | PMID
MNXR17089_i: Glutathione: 15-HPETE oxidoreductase | 15(S)-HPETE(1-) + 2 glutathione <=> glutathione disulfide(2-) + H2O + 15(S)-HETE(1-) | intracellular | 1.11.1.9 | SA1146 or SA2414 | -
MNXR60350_i: Glutathione: 5-HPETE oxidoreductase | 2 glutathione + 5(S)-HPTE <=> glutathione disulfide(2-) + H2O + 5-hydroxy-6E,8Z,11Z,14Z-icosatetraenoate | intracellular | 1.11.1.9 | SA1146 or SA2414 | -
MNXR59551_i: (5-Glutamyl)-peptide:amino-acid 5-glutamyltransferase | H(+) + an L-amino acid + leukotriene C4 <=> 5-L-glutamyl amino acid + leukotriene D4 | intracellular | 2.3.2.2 | SA0202 | -

Genes: SA1146, SA2414, SA0202